AGORA 1.03 Corynebacterium aurimucosum ATCC 700975: Pyruvate metabolism
Organism: Corynebacterium aurimucosum ATCC 700975
17 reactions and 23 genes.

1. aldehyde dehydrogenase (aminoacetaldehyde, nad[c]) (AACGLYDH)
   Aminoacetaldehyde + H2O + NAD+ <-> Glycine + 2 H+ + NADH  (cytosol)
   Genes: g.2212.peg.1211 or g.2212.peg.1300 or g.2212.peg.2300

2. alcohol dehydrogenase (glycerol) (ALCD19), EC 1.1.1.21, 1.1.1.72
   D-Glyceraldehyde + H+ + NADH <-> Glycerol + NAD+  (cytosol)
   Genes: g.2212.peg.2269

3. Dihydroxyacetone phosphotransferase (DHAPT), EC 2.7.1.121
   glycerone + Phosphoenolpyruvate -> Dihydroxyacetone phosphate + pyruvate  (cytosol)
   Genes: g.2212.peg.189 or g.2212.peg.189 or g.2212.peg.785 or g.2212.peg.189 or g.2212.peg.919

4. L-Lactate dehydrogenase, reversible (L_LACDr)
   2 Ferricytochrome c + (S)-lactate <-> 2 Ferrocytochrome C + 2 H+ + pyruvate  (cytosol)
   Genes: g.2212.peg.2315 or g.2212.peg.1926

5. pyruvate formate lyase (PFL), EC 2.3.1.54
   CoA + pyruvate -> Acetyl-CoA + Formate  (cytosol)
   Genes: (g.2212.peg.1878 or g.2212.peg.1780) or g.2212.peg.1395

6. acetaldehyde dehydrogenase (acetylating) (ACALD), EC 1.2.1.10
   acetaldehyde + CoA + NAD+ <-> Acetyl-CoA + H+ + NADH  (cytosol)

7. Acetyl-CoA:carbon-dioxide ligase (ADP-forming) (ACCOACL)
   Acetyl-CoA + Carboxybiotin-carboxyl-carrier protein -> Holocarboxylase (biotin covalent bound to Lys residue of apoC) + Malonyl-CoA  (cytosol)
   Genes: (g.2212.peg.2098 or g.2212.peg.1110) and (g.2212.peg.2098 or g.2212.peg.1110)

8. phosphotransacetylase (PTAr), EC 2.3.1.8
   Acetyl-CoA + phosphate <-> Acetyl phosphate + CoA  (cytosol)
   Genes: g.2212.peg.1679

9. acetate kinase (ACKr), EC 2.7.2.1, 2.7.2.15
   acetate + ATP <-> Acetyl phosphate + ADP  (cytosol)
   Genes: g.2212.peg.1684

10. acylphosphatase (2) (ACYP_2), EC 3.6.1.7
   Acetyl phosphate + H2O -> acetate + H+ + phosphate  (cytosol)
   Genes: g.2212.peg.756

11. pyruvate oxidase (POX)
   H2O + pyruvate + Ubiquinone-8 -> acetate + CO2 + Ubiquinol-8  (cytosol)
   Genes: g.2212.peg.1413

12. pyruvate decarboxylase (PYRDC), EC 4.1.1.1
   H+ + pyruvate -> acetaldehyde + CO2  (cytosol)
   Genes: g.2212.peg.637 or g.2212.peg.637

13. Hydroxyacylglutathione Hydrolase (GLYOX), EC 3.1.2.6
   H2O + (R)-S-lactoylglutathionate(1-) -> Reduced glutathione + H+ + (R)-lactate  (cytosol)
   Genes: g.2212.peg.925

14. S lactate acetaldehyde lyase formate forming, irreversible (LACLi)
   (S)-lactate -> acetaldehyde + Formate  (cytosol)
   Genes: g.2212.peg.1101 or g.2212.peg.1718

15. L-Lactate dehydrogenase (ubiquinone) (L_LACD2), EC 1.1.2.3
   (S)-lactate + Ubiquinone-8 -> pyruvate + Ubiquinol-8  (cytosol)
   Genes: g.2212.peg.2315 or g.2212.peg.1926

16. L-Lactate dehydrogenase (menaquinone) (L_LACD3), EC 1.1.2.3
   (S)-lactate + Menaquinone 8 -> Menaquinol 8 + pyruvate  (cytosol)
   Genes: g.2212.peg.2315 or g.2212.peg.1926

17. phosphoenolpyruvate carboxylase (PPC), EC 4.1.1.31
   CO2 + H2O + Phosphoenolpyruvate -> H+ + Oxaloacetate + phosphate  (cytosol)
   Genes: g.2212.peg.2256

Genes: g.2212.peg.1211, g.2212.peg.1300, g.2212.peg.2300, g.2212.peg.2098, g.2212.peg.1110, g.2212.peg.1684, g.2212.peg.756, g.2212.peg.2269, g.2212.peg.189, g.2212.peg.785, g.2212.peg.919, g.2212.peg.925, g.2212.peg.1101, g.2212.peg.1718, g.2212.peg.2315, g.2212.peg.1926, g.2212.peg.1878, g.2212.peg.1780, g.2212.peg.1395, g.2212.peg.1413, g.2212.peg.2256, g.2212.peg.1679, g.2212.peg.637